filtered-Reactions.tbl (DriesClose/Validation-PaRMMoSaHN): guanosine ribonucleotides de novo biosynthesis
Organism: an organism or community that the file does not name
7 reactions and 3 genes.

- H2O + NAD + IMP <-> H+ + NADH + XMP in the cytosol. IMP:NAD+ oxidoreductase (EC 1.1.1.205, 1.2.1.14), encoded by MAHDIM_01735. KEGG R01130; MetaNetX MNXR100830.
- ATP + NH3 + XMP -> PPi + 3 H+ + AMP + GMP in the cytosol. Xanthosine-5'-phosphate:ammonia ligase (AMP-forming) (EC 6.3.5.2, 6.3.4.1), encoded by MAHDIM_08075. KEGG R01230; MetaNetX MNXR100383.
- H+ + ATP + GMP <-> ADP + GDP in the cytosol. ATP:GMP phosphotransferase (EC 2.7.4.8), encoded by MAHDIM_11015. KEGG R00332; MetaNetX MNXR100144.
- H2O + ATP + L-Glutamine + XMP -> PPi + 3 H+ + L-Glutamate + AMP + GMP in the cytosol. Xanthosine-5'-phosphate:L-glutamine amido-ligase (AMP-forming) (EC 6.3.5.2, 6.3.4.1), encoded by MAHDIM_08075. KEGG R01231; MetaNetX MNXR100384.
- H+ + ATP + dGMP <-> ADP + dGDP in the cytosol. ATP:(d)GMP phosphotransferase (EC 2.7.4.8), encoded by MAHDIM_11015. KEGG R02090; MetaNetX MNXR97320.
- H2O + NAD + 6-Thioinosine 5'-monophosphate <-> H+ + NADH + 6-Thioxanthine 5'-monophosphate in the cytosol. 6-thioinosine 5'-monophosphate:NAD+ oxidoreductase (EC 1.1.1.205, 1.2.1.14), encoded by MAHDIM_01735. KEGG R08240; MetaNetX MNXR95106.
- H2O + ATP + L-Glutamine + 6-Thioxanthine 5'-monophosphate -> PPi + 3 H+ + L-Glutamate + AMP + 6-Thioguanosine monophosphate in the cytosol. 6-thioxanthine 5'-monophosphate:L-glutamine amido-ligase (AMP-forming) (EC 6.3.5.2, 6.3.4.1), encoded by MAHDIM_08075. KEGG R08244; MetaNetX MNXR95107.